iBT721_v2 (areias03/tmCOM): Exchange and demand reactions
Organism: an organism or community that the file does not name
112 reactions.

Boundary reactions, extra Cellular, both ways: L Glutamate; Sodium; R 3 4 Hydroxyphenyl lactate; N Acetyl D glucosamine; Methional; Dihydroxyacetone; D Lactate; Spermidine; Guanine; Xanthine; L Leucine; Benzaldehyde; Nitrite; L Valine; Folate; Pyridoxamine; D Gluconate; L Malate; Maltose; Melibiose; Pyridoxine; Hypoxanthine; Biotin; 2 Methylbutanal; Adenine; O2; 3 methylbutanal; H2O; CO2; Ammonium; D Fructose; L Arabinose; Lactose; 2 methylpropanal; L Lactate; L Phenylalanine; cellobiose; L Cysteine; D Ribose; Formate; 2 methylpropanoic acid; D Sorbitol; Histamine; L Fucose; Trehalose; Indolelactate; Deoxyribose; Acetaldehyde; Uracil; 4 Aminobutanoate; Phenol; Nicotinate; Pyruvate; Galactitol; Glycine betaine; imidazole lactate; Orotate; Thymidine; R R 2 3 Butanediol; D Glucose; L Glutamine; 3 methylbutanoic acid; Citrate; Phenylethyl alcohol; Thiamin; Phosphate; Nitrate; Putrescine; Acetate; Inosine; Mn2; L Arginine; Riboflavin; L Alanine; Choline; glycogen; D Mannose; L Isoleucine; Sulfate; L Lysine; R Acetoin; L Proline; L Asparagine; Glycolate; L Methionine; Glycine; Phenyl lactate; L Serine; Cytosine; Ethanol; D Mannitol; Phenylacetaldehyde; 2 methylbutanol; L Aspartate; 3 methylbutanol; H; 2 methylpropanol; 2 Aminoethyl phosphonate; L Histidine; Diacetyl; L Tryptophan; Glycerol; L Threonine; Succinate; 4 Aminobenzoate; R Pantothenate; N Acetyl D galactosamine; L Tyrosine; L 2 hydroxyisocaproate; 2 methyl butanoic acid; Sucrose.

Boundary reactions, cytosol, both ways: 4 hydroxy 5 methyl 3 2H furanone.